lane122s000601_bin.8.s (franciscozorrilla/soil_auxo): Reactions with no subsystem
Organism: an organism or community that the file does not name
5 reactions and 1 gene.

reaction | equation | compartment | EC | gene rule | PMID
AMPD2: AMP deaminase | AMP + H2O → IMP + Ammonia | cytosol | - | - | -
FLDR: Flavodoxin reductase (NADPH) | Flavodoxin (oxidized) - obsolete + H+ + NADPH → Flavodoxin (reduced) - obsolete + NADP+ | cytosol | 1.19.1.1 | NODE_37_length_4077_cov_0_973750_3 | -
MECDPDH3_syn: 2C-methyl-D-erythritol 2,4 cyclodiphosphate dehydratase (FRDX) | 2-C-methyl-D-erythritol 2,4-cyclodiphosphate + 2 Reduced ferredoxin + H+ → 2 Oxidized ferredoxin + 1-hydroxy-2-methyl-2-(E)-butenyl 4-diphosphate + H2O | cytosol | - | - | -
MTAM_1 | 5-Formyltetrahydrofolate + H+ ⇌ H2O + 5,10-Methenyltetrahydrofolate | cytosol | - | - | -
Growth: Biomass reaction | 0.000223 10-Formyltetrahydrofolate + 0.513689 L-Alanine + 0.000223 S-Adenosyl-L-methionine + 0.295792 L-Arginine + 0.241055 L-Asparagine + 0.241055 L-Aspartate + 54.1248 ATP + 0.005205 Calcium + 0.005205 Chloride + 0.000576 CoA + 0.0001 Co2+ + 0.133508 CTP + 0.000709 Copper + 0.09158 L-Cysteine + 0.026166 DATP + 0.027017 DCTP + 0.027017 DGTP + 0.026166 DTTP + 0.000223 FAD + 0.006715 Fe2+ + 0.007808 Iron (Fe3+) + 0.26316 L-Glutamine + 0.26316 L-Glutamate + 0.612638 Glycine + 0.215096 GTP + 48.6015 H2O + 0.094738 L-Histidine + 0.290529 L-Isoleucine + 0.195193 Potassium + 0.450531 L-Leucine + 0.343161 L-Lysine + 0.153686 L-Methionine + 0.008675 Magnesium + 0.000223 5,10-Methylenetetrahydrofolate + 0.000691 Manganese + 0.0001 Menaquinol 8 + 0.001831 NAD+ + 0.000447 NADP+ + 0.185265 L-Phenylalanine + 0.221055 L-Proline + 0.000223 Pyridoxal 5'-phosphate + 0.000223 Riboflavin C17H20N4O6 + 0.215792 L-Serine + 0.004338 Sulfate + 0.000223 5,6,7,8-Tetrahydrofolate + 0.000223 Thiamine diphosphate + 0.253687 L-Threonine + 0.056843 L-Tryptophan + 0.137896 L-Tyrosine + 0.1 Undecaprenyl-diphospho-N-acetylmuramoyl-(N-acetylglucosamine)-L-ala-D-glu-meso-2,6-diaminopimeloyl-D-ala-D-ala + 0.144104 UTP + 0.423162 L-Valine + 0.000341 Zinc → 53.95 ADP + 53.95 H+ + 53.9457 Phosphate + 0.773903 Diphosphate | cytosol | - | - | -